Nitrogen metabolism in Eubacterium oxidoreducens DSM 3217
Subsystem of EMBL GEMs Eubacterium oxidoreducens DSM 3217, a genome-scale metabolic model of Eubacterium oxidoreducens DSM 3217. It holds 6 reactions and 3 genes.
The model file names no subsystems; reactions are grouped by the subsystem or pathway that their identifiers have in BiGG, VMH, KEGG or MetaCyc, so a group may be only a fragment of its pathway.

1. Agmatine deaminase, EC 3.5.3.12
   Agmatine + H2O → H+ + Ammonium + N-Carbamoylputrescine  (cytosol)

2. N-carbamoylputrescine amidohydrolase
   2 H+ + 2 H2O + N-Carbamoylputrescine → Bicarbonate + Ammonium + Putrescine  (cytosol)
   Genes: WP_090174535.1

3. Allantoinase, EC 3.5.2.5
   Allantoin + H2O → Allantoate + H+  (cytosol)
   Genes: WP_090174679.1

4. Carbamate kinase, EC 2.7.2.2
   ATP + CO2 + Ammonium ⇌ ADP + Carbamoyl phosphate + 2 H+  (cytosol)
   Genes: WP_090171762.1

5. Nitrite Reductase (Ubiquinole-8, periplasm)
   3 Ubiquinol-8 [cytosol] + 2 H+ [periplasm] + Nitrite [periplasm] → 3 Ubiquinone-8 [cytosol] + 2 H2O [periplasm] + Ammonium [periplasm]

6. Ureidoglycolate hydrolase, EC 3.5.3.19
   2 H+ + H2O + (-)-Ureidoglycolate → CO2 + Glyoxylate + 2 Ammonium  (cytosol)

Genes: WP_090174679.1, WP_090171762.1, WP_090174535.1